AGORA2 Escherichia coli M605: Benzoate degradation
Organism: Escherichia coli M605
3 reactions and 2 genes.

1. 3-oxoadipyl-CoA thiolase, EC 2.3.1.174
   CoA + 3-Oxoadipyl-CoA → Acetyl-CoA + Succinyl-CoA  (cytosol)

2. 1,2-dihydrodihydroxybenzoate dehydrogenase, EC 1.3.1.25
   cis-1,2-dihydroxycyclohexa-3,5-diene-1-carboxylate + NAD+ → Catechol + CO2 + H+ + NADH  (cytosol)
   Genes: WP_000347655.1

3. benzoylformate carboxy-lyase
   Benzoylformate + H+ ⇌ Benzaldehyde + CO2  (cytosol)
   Genes: ECIG_RS15585